# Pyruvate metabolism - Streptococcus pneumoniae G54 (serotype 19F)
KEGG pathway spx00620
Organism: Streptococcus pneumoniae G54 (serotype 19F) (Prokaryotes > Bacteria > Bacilli > Streptococcus)
Derived from the reference map by orthology, which does not show that the pathway is active here.
Class: Metabolism > Carbohydrate metabolism

[Pyruvate oxidation, pyruvate => acetyl-CoA (module M00307, complete in this genome)]
1) Pyruvate + Thiamin diphosphate => 2-(alpha-Hydroxyethyl)thiamine diphosphate. Pyruvate + Thiamin diphosphate <=> 2-(alpha-Hydroxyethyl)thiamine diphosphate + CO2 (R00014, EC 1.2.4.1). Catalysed by pyruvate dehydrogenase E1 component subunit alpha: SPG_1065; pyruvate dehydrogenase E1 component subunit beta: SPG_1064.
2) 2-(alpha-Hydroxyethyl)thiamine diphosphate + Enzyme N6-(lipoyl)lysine <=> [Dihydrolipoyllysine-residue acetyltransferase] S-acetyldihydrolipoyllysine + Thiamin diphosphate (R03270, EC 1.2.4.1). Catalysed by pyruvate dehydrogenase E1 component subunit alpha: SPG_1065; pyruvate dehydrogenase E1 component subunit beta: SPG_1064.
3) [Dihydrolipoyllysine-residue acetyltransferase] S-acetyldihydrolipoyllysine <=> Acetyl-CoA + Enzyme N6-(dihydrolipoyl)lysine. Acetyl-CoA + Enzyme N6-(dihydrolipoyl)lysine <=> CoA + [Dihydrolipoyllysine-residue acetyltransferase] S-acetyldihydrolipoyllysine (R02569, EC 2.3.1.12). Catalysed by pyruvate dehydrogenase E2 component (dihydrolipoyllysine-residue acetyltransferase): SPG_1063.
* Alternative to steps 1-3: Pyruvate => Acetyl-CoA. Pyruvate + CoA + NAD+ <=> Acetyl-CoA + CO2 + NADH + H+ (R00209, EC 1.2.1.104). Catalysed by pyruvate dehydrogenase E1 component subunit alpha: SPG_1065; pyruvate dehydrogenase E1 component subunit beta: SPG_1064; dihydrolipoyl dehydrogenase: lpdA (SPG_1062); pyruvate dehydrogenase E2 component (dihydrolipoyllysine-residue acetyltransferase): SPG_1063.
4) Enzyme N6-(dihydrolipoyl)lysine <=> Enzyme N6-(lipoyl)lysine. Enzyme N6-(dihydrolipoyl)lysine + NAD+ <=> Enzyme N6-(lipoyl)lysine + NADH + H+ (R07618, EC 1.8.1.4). Catalysed by dihydrolipoyl dehydrogenase: lpdA.

[Phosphate acetyltransferase-acetate kinase pathway, acetyl-CoA => acetate (module M00579, complete in this genome)]
1) Acetyl-CoA <=> Acetyl phosphate. Acetyl-CoA + Orthophosphate <=> CoA + Acetyl phosphate (R00230, EC 2.3.1.8). Catalysed by phosphate acetyltransferase: pta (SPG_1020).
2) Acetyl phosphate <=> Acetate. ATP + Acetate <=> ADP + Acetyl phosphate (R00315, EC 2.7.2.1). Catalysed by acetate kinase: ackA (SPG_1958).

[Further reactions]
* Phosphoenolpyruvate => Oxaloacetate. Orthophosphate + Oxaloacetate <=> H2O + Phosphoenolpyruvate + CO2 (R00345, EC 4.1.1.31). Catalysed by phosphoenolpyruvate carboxylase: ppc (SPG_0989).
* Phosphoenolpyruvate => Pyruvate. ATP + Pyruvate <=> ADP + Phosphoenolpyruvate (R00200, EC 2.7.1.40). Catalysed by pyruvate kinase: SPG_0823, SPG_0824.
* Pyruvate => Acetyl phosphate. Pyruvate + Orthophosphate + Oxygen <=> Acetyl phosphate + Hydrogen peroxide + CO2 (R00207, EC 1.2.3.3). Catalysed by pyruvate oxidase: spxB (SPG_0663).
* Acetyl phosphate => Acetate. Acetyl phosphate + H2O <=> Acetate + Orthophosphate (R00317, EC 3.6.1.7). Catalysed by acylphosphatase: SPG_1876.
* Acetyl-CoA + Formate <=> Pyruvate. Acetyl-CoA + Formate <=> CoA + Pyruvate (R00212, EC 2.3.1.54). Catalysed by formate C-acetyltransferase: SPG_0424.
* Acetyl-CoA => Malonyl-CoA. ATP + Acetyl-CoA + HCO3- <=> ADP + Orthophosphate + Malonyl-CoA (R00742, EC 6.4.1.2). Catalysed by acetyl-CoA carboxylase, biotin carboxylase subunit: accC (SPG_0391); acetyl-CoA carboxylase carboxyl transferase subunit alpha: accA (SPG_0393); acetyl-CoA carboxylase carboxyl transferase subunit beta: accD (SPG_0392); acetyl-CoA carboxylase biotin carboxyl carrier protein: accB (SPG_0389).
* Acetyl-CoA => alpha-Isopropylmalate. alpha-Isopropylmalate + CoA <=> Acetyl-CoA + 3-Methyl-2-oxobutanoic acid + H2O (R01213, EC 2.3.3.13). Catalysed by 2-isopropylmalate synthase: SPG_1151.
* Phosphoenolpyruvate => Pyruvate. Nucleoside triphosphate + Pyruvate <=> NDP + Phosphoenolpyruvate (R02320, EC 2.7.1.40). Catalysed by pyruvate kinase: SPG_0823, SPG_0824.
* (S)-Lactate <=> Pyruvate. (S)-Lactate + NAD+ <=> Pyruvate + NADH + H+ (R00703, EC 1.1.1.27). Catalysed by L-lactate dehydrogenase: ldh (SPG_1112).
* Acetaldehyde <=> Acetyl-CoA. Acetaldehyde + CoA + NAD+ <=> Acetyl-CoA + NADH + H+ (R00228, EC 1.2.1.10). Catalysed by acetaldehyde dehydrogenase / alcohol dehydrogenase: SPG_1938.
* Ethanol <=> Acetaldehyde. Ethanol + NAD+ <=> Acetaldehyde + NADH + H+ (R00754, EC 1.1.1.1). Catalysed by acetaldehyde dehydrogenase / alcohol dehydrogenase: SPG_1938; alcohol dehydrogenase, propanol-preferring: adhP (SPG_0268).
* (R)-S-Lactoylglutathione => (R)-Lactate. (R)-S-Lactoylglutathione + H2O <=> Glutathione + (R)-Lactate (R01736, EC 3.1.2.6). Catalysed by hydroxyacylglutathione hydrolase: SPG_1556.
* (R)-S-Lactoylglutathione <=> Methylglyoxal. (R)-S-Lactoylglutathione <=> Glutathione + Methylglyoxal (R02530, EC 4.4.1.5). Catalysed by lactoylglutathione lyase: lguL (SPG_0886).

[Compounds on the reference map, across all species]
Pyruvate; Acetyl-CoA; Acetate; Oxaloacetate; Succinate; Formate; Thiamin diphosphate; Phosphoenolpyruvate; Malonyl-CoA; Acetaldehyde; Fumarate; (S)-Malate; (S)-Lactate; Acetyl phosphate; (R)-Lactate; Acetoacetyl-CoA; (S)-Lactaldehyde; Ethanol; Methylglyoxal; (R)-Lactaldehyde; (R)-2-Hydroxybutane-1,2,4-tricarboxylate; (R)-2-Ethylmalate; alpha-Isopropylmalate; Acetylenedicarboxylate; (R)-S-Lactoylglutathione; 2-Hydroxyethylenedicarboxylate; 2-(alpha-Hydroxyethyl)thiamine diphosphate; Acetyl adenylate; 2-Propylmalate; Enzyme N6-(lipoyl)lysine; Enzyme N6-(dihydrolipoyl)lysine; [Dihydrolipoyllysine-residue acetyltransferase] S-acetyldihydrolipoyllysine

[Modules complete in this genome]
* Phosphate acetyltransferase-acetate kinase pathway, acetyl-CoA => acetate (M00579)
* Pyruvate oxidation, pyruvate => acetyl-CoA (M00307)

[Related pathways]
* Glycolysis / Gluconeogenesis; Citrate cycle (TCA cycle); Fatty acid biosynthesis; Alanine, aspartate and glutamate metabolism; Glycine, serine and threonine metabolism; Valine, leucine and isoleucine biosynthesis; Lysine biosynthesis; Glyoxylate and dicarboxylate metabolism; Propanoate metabolism; Butanoate metabolism; Nicotinate and nicotinamide metabolism
